Carnitine shuttle (endoplasmic reticular) in Homo sapiens
Subsystem of blankName (kaist-sbml/BtaSBML2964), a genome-scale metabolic model of Homo sapiens. It holds 131 reactions and 8 genes.

reaction | equation | compartment | EC | gene rule | PMID
Acetyl-CoA:carnitine O-acetyltransferase | CoA + O-acetylcarnitine <=> acetyl-CoA + L-carnitine | endoplasmic reticulum | 2.3.1.7 | CRAT | 14598172, 2351134, 6361812, 8132483
MAR02778 | L-carnitine [cytosol] + O-acetylcarnitine [endoplasmic reticulum] <=> L-carnitine [endoplasmic reticulum] + O-acetylcarnitine [cytosol] | several | - | SLC22A5 | 14598172, 18406340, 6361812, 8132483, 1735445, 1988962, 2351134, 2355017, 7892212
MAR02783 | L-carnitine [cytosol] + malonyl-carnitin [endoplasmic reticulum] <=> L-carnitine [endoplasmic reticulum] + malonyl-carnitin [cytosol] | several | - | SLC25A20 or SLC25A29 | 14598172, 18406340, 6361812, 8132483, 1735445, 1988962, 2351134, 2355017, 7892212
palmitoyl-CoA:L-carnitine O-palmitoyltransferase | CoA + malonyl-carnitin <=> L-carnitine + malonyl-CoA | endoplasmic reticulum | 2.3.1.7 | CRAT or CPT1B or CPT2 | 1735445, 1988962, 2355017, 6361812, 7892212
MAR02787 | dodecanoylcarnitine [endoplasmic reticulum] + L-carnitine [cytosol] <=> dodecanoylcarnitine [cytosol] + L-carnitine [endoplasmic reticulum] | several | - | SLC22A5 | -
MAR02788 | CoA + dodecanoylcarnitine <=> lauroyl-CoA + L-carnitine | endoplasmic reticulum | 2.3.1.7 | CRAT | -
MAR02789 | L-carnitine [cytosol] + tridecanoylcarnitine [endoplasmic reticulum] <=> L-carnitine [endoplasmic reticulum] + tridecanoylcarnitine [cytosol] | several | - | SLC22A5 | -
MAR02790 | CoA + tridecanoylcarnitine <=> L-carnitine + tridecanoyl-CoA | endoplasmic reticulum | 2.3.1.7 | CRAT | -
MAR02791 | L-carnitine [cytosol] + tetradecanoylcarnitine [endoplasmic reticulum] <=> L-carnitine [endoplasmic reticulum] + tetradecanoylcarnitine [cytosol] | several | - | SLC22A5 | -
MAR02792 | CoA + tetradecanoylcarnitine <=> L-carnitine + myristoyl-CoA | endoplasmic reticulum | 2.3.1.7 | CRAT | -
MAR02793 | L-carnitine [cytosol] + tetradecenoylcarnitine(5) [endoplasmic reticulum] <=> L-carnitine [endoplasmic reticulum] + tetradecenoylcarnitine(5) [cytosol] | several | - | SLC22A5 | -
MAR02794 | (9E)-tetradecenoyl-CoA + L-carnitine <=> CoA + tetradecenoylcarnitine(5) | endoplasmic reticulum | 2.3.1.7 | CRAT | -
MAR02795 | L-carnitine [cytosol] + tetradecenoylcarnitine(7) [endoplasmic reticulum] <=> L-carnitine [endoplasmic reticulum] + tetradecenoylcarnitine(7) [cytosol] | several | - | SLC22A5 | -
MAR02796 | (7Z)-tetradecenoyl-CoA + L-carnitine <=> CoA + tetradecenoylcarnitine(7) | endoplasmic reticulum | 2.3.1.7 | CRAT | -
MAR02797 | L-carnitine [cytosol] + tetradecenoylcarnitine(9) [endoplasmic reticulum] <=> L-carnitine [endoplasmic reticulum] + tetradecenoylcarnitine(9) [cytosol] | several | - | SLC22A5 | -
MAR02798 | 5-tetradecenoyl-CoA + L-carnitine <=> CoA + tetradecenoylcarnitine(9) | endoplasmic reticulum | 2.3.1.7 | CRAT | -
MAR02799 | L-carnitine [cytosol] + pentadecanoylcarnitine [endoplasmic reticulum] <=> L-carnitine [endoplasmic reticulum] + pentadecanoylcarnitine [cytosol] | several | - | SLC22A5 | -
MAR02800 | CoA + pentadecanoylcarnitine <=> L-carnitine + pentadecanoyl-CoA | endoplasmic reticulum | 2.3.1.7 | CRAT | -
MAR02801 | L-carnitine [cytosol] + L-palmitoylcarnitine [endoplasmic reticulum] <=> L-carnitine [endoplasmic reticulum] + L-palmitoylcarnitine [cytosol] | several | - | SLC22A5 | 14598172, 18406340, 6361812, 8132483, 1735445, 1988962, 2351134, 2355017, 7892212, 9399886
palmitoyl-CoA:L-carnitine O-palmitoyltransferase | CoA + L-palmitoylcarnitine <=> L-carnitine + palmitoyl-CoA | endoplasmic reticulum | 2.3.1.7 | CRAT or CPT1B or CPT2 | 1735445, 1988962, 2355017, 6361812, 7892212, 7711730
MAR02805 | hexadecenoylcarnitine(9) [endoplasmic reticulum] + L-carnitine [cytosol] <=> hexadecenoylcarnitine(9) [cytosol] + L-carnitine [endoplasmic reticulum] | several | - | SLC22A5 | -
MAR02806 | 7-hexadecenoyl-CoA + L-carnitine <=> CoA + hexadecenoylcarnitine(9) | endoplasmic reticulum | 2.3.1.7 | CRAT | -
MAR02807 | L-carnitine [cytosol] + palmitoleoyl-carnitine [endoplasmic reticulum] <=> L-carnitine [endoplasmic reticulum] + palmitoleoyl-carnitine [cytosol] | several | - | SLC22A5 | 14598172, 18406340, 6361812, 8132483, 1735445, 1988962, 2351134, 2355017, 7892212
palmitoyl-CoA:L-carnitine O-palmitoyltransferase | CoA + palmitoleoyl-carnitine <=> L-carnitine + palmitoleoyl-CoA | endoplasmic reticulum | 2.3.1.7 | CRAT or CPT1B or CPT2 | 1735445, 1988962, 2355017, 6361812, 7892212
MAR02811 | heptadecanoylcarnitine [endoplasmic reticulum] + L-carnitine [cytosol] <=> heptadecanoylcarnitine [cytosol] + L-carnitine [endoplasmic reticulum] | several | - | SLC22A5 | -
MAR02812 | CoA + heptadecanoylcarnitine <=> heptadecanoyl-CoA + L-carnitine | endoplasmic reticulum | 2.3.1.7 | CRAT | -
MAR02813 | heptadecenoylcarnitine(7) [endoplasmic reticulum] + L-carnitine [cytosol] <=> heptadecenoylcarnitine(7) [cytosol] + L-carnitine [endoplasmic reticulum] | several | - | SLC22A5 | -
MAR02814 | (10Z)-heptadecenoyl-CoA + L-carnitine <=> CoA + heptadecenoylcarnitine(7) | endoplasmic reticulum | 2.3.1.7 | CRAT | -
MAR02815 | heptadecenoylcarnitine(8) [endoplasmic reticulum] + L-carnitine [cytosol] <=> heptadecenoylcarnitine(8) [cytosol] + L-carnitine [endoplasmic reticulum] | several | - | SLC22A5 | -
MAR02816 | 9-heptadecenoyl-CoA + L-carnitine <=> CoA + heptadecenoylcarnitine(8) | endoplasmic reticulum | 2.3.1.7 | CRAT | -
MAR02817 | L-carnitine [cytosol] + stearoylcarnitine [endoplasmic reticulum] <=> L-carnitine [endoplasmic reticulum] + stearoylcarnitine [cytosol] | several | - | SLC22A5 | -
MAR02819 | CoA + stearoylcarnitine <=> L-carnitine + stearoyl-CoA | endoplasmic reticulum | 2.3.1.7 | CRAT | -
MAR02821 | L-carnitine [cytosol] + octadecenoylcarnitine(5) [endoplasmic reticulum] <=> L-carnitine [endoplasmic reticulum] + octadecenoylcarnitine(5) [cytosol] | several | - | SLC22A5 | -
MAR02822 | (13Z)-octadecenoyl-CoA + L-carnitine <=> CoA + octadecenoylcarnitine(5) | endoplasmic reticulum | 2.3.1.7 | CRAT | -
MAR02823 | L-carnitine [cytosol] + octadecenoylcarnitine(7) [endoplasmic reticulum] <=> L-carnitine [endoplasmic reticulum] + octadecenoylcarnitine(7) [cytosol] | several | - | SLC22A5 | -
MAR02824 | CoA + octadecenoylcarnitine(7) <=> cis-vaccenoyl-CoA + L-carnitine | endoplasmic reticulum | 2.3.1.7 | CRAT | -
MAR02825 | L-carnitine [endoplasmic reticulum] + L-oleoylcarnitine [cytosol] => L-carnitine [cytosol] + L-oleoylcarnitine [endoplasmic reticulum] | several | - | SLC22A5 | 14598172, 18406340, 6361812, 8132483, 1735445, 1988962, 2351134, 2355017, 7892212
MAR02831 | L-carnitine [cytosol] + octadecenoylcarnitine(11) [endoplasmic reticulum] <=> L-carnitine [endoplasmic reticulum] + octadecenoylcarnitine(11) [cytosol] | several | - | SLC22A5 | -
MAR02827 | CoA + L-oleoylcarnitine <=> L-carnitine + oleoyl-CoA | endoplasmic reticulum | 2.3.1.7 | CRAT | 1735445, 1988962, 2355017, 6361812, 7892212
MAR02829 | (9E)-octadecenoylcarnitine [cytosol] + L-carnitine [endoplasmic reticulum] => (9E)-octadecenoylcarnitine [endoplasmic reticulum] + L-carnitine [cytosol] | several | - | SLC22A5 | -
MAR02830 | (9E)-octadecenoylcarnitine + CoA => (9E)-octadecenoyl-CoA + L-carnitine | endoplasmic reticulum | 2.3.1.7 | CRAT | -
MAR02832 | (7Z)-octadecenoyl-CoA + L-carnitine <=> CoA + octadecenoylcarnitine(11) | endoplasmic reticulum | 2.3.1.7 | CRAT | -
MAR02833 | (6Z,9Z)-octadecadienoylcarnitine [cytosol] + L-carnitine [endoplasmic reticulum] => (6Z,9Z)-octadecadienoylcarnitine [endoplasmic reticulum] + L-carnitine [cytosol] | several | - | SLC22A5 | -
MAR02834 | (6Z,9Z)-octadecadienoylcarnitine + CoA => (6Z,9Z)-octadecadienoyl-CoA + L-carnitine | endoplasmic reticulum | 2.3.1.7 | CRAT | -
MAR02835 | L-carnitine [cytosol] + nonadecanoylcarnitine [endoplasmic reticulum] <=> L-carnitine [endoplasmic reticulum] + nonadecanoylcarnitine [cytosol] | several | - | SLC22A5 | -
MAR02836 | CoA + nonadecanoylcarnitine <=> L-carnitine + nonadecanoyl-CoA | endoplasmic reticulum | 2.3.1.7 | CRAT | -
MAR02837 | eicosanoylcarnitine [endoplasmic reticulum] + L-carnitine [cytosol] <=> eicosanoylcarnitine [cytosol] + L-carnitine [endoplasmic reticulum] | several | - | SLC22A5 | -
MAR02838 | CoA + eicosanoylcarnitine <=> eicosanoyl-CoA + L-carnitine | endoplasmic reticulum | 2.3.1.7 | CRAT | -
MAR02839 | eicosenoylcarnitine(9) [endoplasmic reticulum] + L-carnitine [cytosol] <=> eicosenoylcarnitine(9) [cytosol] + L-carnitine [endoplasmic reticulum] | several | - | SLC22A5 | -
MAR02840 | (11Z)-eicosenoyl-CoA + L-carnitine <=> CoA + eicosenoylcarnitine(9) | endoplasmic reticulum | 2.3.1.7 | CRAT | -
MAR02841 | eicosenoylcarnitine(11) [endoplasmic reticulum] + L-carnitine [cytosol] <=> eicosenoylcarnitine(11) [cytosol] + L-carnitine [endoplasmic reticulum] | several | - | SLC22A5 | -
MAR02842 | 9-eicosenoyl-CoA + L-carnitine <=> CoA + eicosenoylcarnitine(11) | endoplasmic reticulum | 2.3.1.7 | CRAT | -
MAR02843 | eicosenoylcarnitine(7) [endoplasmic reticulum] + L-carnitine [cytosol] <=> eicosenoylcarnitine(7) [cytosol] + L-carnitine [endoplasmic reticulum] | several | - | SLC22A5 | -
MAR02844 | (13Z)-eicosenoyl-CoA + L-carnitine <=> CoA + eicosenoylcarnitine(7) | endoplasmic reticulum | 2.3.1.7 | CRAT | -
MAR02845 | (8Z,11Z)-eicosadienoylcarnitine [cytosol] + L-carnitine [endoplasmic reticulum] <=> (8Z,11Z)-eicosadienoylcarnitine [endoplasmic reticulum] + L-carnitine [cytosol] | several | - | SLC22A5 | -
MAR02846 | (8Z,11Z)-eicosadienoyl-CoA + L-carnitine <=> (8Z,11Z)-eicosadienoylcarnitine + CoA | endoplasmic reticulum | 2.3.1.7 | CRAT | -
MAR02847 | (5Z,8Z,11Z)-eicosatrienoylcarnitine [cytosol] + L-carnitine [endoplasmic reticulum] <=> (5Z,8Z,11Z)-eicosatrienoylcarnitine [endoplasmic reticulum] + L-carnitine [cytosol] | several | - | SLC22A5 | -
MAR02848 | (5Z,8Z,11Z)-eicosatrienoyl-CoA + L-carnitine <=> (5Z,8Z,11Z)-eicosatrienoylcarnitine + CoA | endoplasmic reticulum | 2.3.1.7 | CRAT | -
MAR02849 | heneicosanoylcarnitine [endoplasmic reticulum] + L-carnitine [cytosol] <=> heneicosanoylcarnitine [cytosol] + L-carnitine [endoplasmic reticulum] | several | - | SLC22A5 | -
MAR02850 | CoA + heneicosanoylcarnitine <=> heneicosanoyl-CoA + L-carnitine | endoplasmic reticulum | 2.3.1.7 | CRAT | -
MAR02851 | docosanoylcarnitine [endoplasmic reticulum] + L-carnitine [cytosol] <=> docosanoylcarnitine [cytosol] + L-carnitine [endoplasmic reticulum] | several | - | SLC22A5 | -
MAR02852 | CoA + docosanoylcarnitine <=> docosanoyl-CoA + L-carnitine | endoplasmic reticulum | 2.3.1.7 | CRAT | -
MAR02853 | docosenoylcarnitine [endoplasmic reticulum] + L-carnitine [cytosol] <=> docosenoylcarnitine [cytosol] + L-carnitine [endoplasmic reticulum] | several | - | SLC22A5 | -
MAR02854 | (13Z)-docosenoyl-CoA + L-carnitine <=> CoA + docosenoylcarnitine | endoplasmic reticulum | 2.3.1.7 | CRAT | -
MAR02855 | docosenoylcarnitine(11) [endoplasmic reticulum] + L-carnitine [cytosol] <=> docosenoylcarnitine(11) [cytosol] + L-carnitine [endoplasmic reticulum] | several | - | SLC22A5 | -
MAR02856 | (11Z)-docosenoyl-CoA + L-carnitine <=> CoA + docosenoylcarnitine(11) | endoplasmic reticulum | 2.3.1.7 | CRAT | -
MAR02857 | L-carnitine [cytosol] + octadecatrienoylcarnitine [endoplasmic reticulum] <=> L-carnitine [endoplasmic reticulum] + octadecatrienoylcarnitine [cytosol] | several | - | SLC22A5 | -
MAR02859 | CoA + octadecatrienoylcarnitine <=> L-carnitine + linolenoyl-CoA | endoplasmic reticulum | 2.3.1.7 | CRAT | -
MAR02861 | (6Z,9Z,12Z,15Z)-octadecatetraenoylcarnitine [cytosol] + L-carnitine [endoplasmic reticulum] <=> (6Z,9Z,12Z,15Z)-octadecatetraenoylcarnitine [endoplasmic reticulum] + L-carnitine [cytosol] | several | - | SLC22A5 | -
MAR02862 | (6Z,9Z,12Z,15Z)-octadecatetraenoyl-CoA + L-carnitine <=> (6Z,9Z,12Z,15Z)-octadecatetraenoylcarnitine + CoA | endoplasmic reticulum | 2.3.1.7 | CRAT | -
MAR02863 | (8Z,11Z,14Z,17Z)-eicosatetraenoylcarnitine [cytosol] + L-carnitine [endoplasmic reticulum] <=> (8Z,11Z,14Z,17Z)-eicosatetraenoylcarnitine [endoplasmic reticulum] + L-carnitine [cytosol] | several | - | SLC22A5 | -
MAR02864 | (8Z,11Z,14Z,17Z)-eicosatetraenoyl-CoA + L-carnitine <=> (8Z,11Z,14Z,17Z)-eicosatetraenoylcarnitine + CoA | endoplasmic reticulum | 2.3.1.7 | CRAT | -
MAR02865 | (5Z,8Z,11Z,14Z,17Z)-eicosapentaenoylcarnitine [cytosol] + L-carnitine [endoplasmic reticulum] <=> (5Z,8Z,11Z,14Z,17Z)-eicosapentaenoylcarnitine [endoplasmic reticulum] + L-carnitine [cytosol] | several | - | SLC22A5 | -
MAR02866 | (5Z,8Z,11Z,14Z,17Z)-eicosapentaenoyl-CoA + L-carnitine <=> (5Z,8Z,11Z,14Z,17Z)-eicosapentaenoylcarnitine + CoA | endoplasmic reticulum | 2.3.1.7 | CRAT | -
MAR02867 | (7Z,10Z,13Z,16Z,19Z)-docosapentaenoylcarnitine [cytosol] + L-carnitine [endoplasmic reticulum] <=> (7Z,10Z,13Z,16Z,19Z)-docosapentaenoylcarnitine [endoplasmic reticulum] + L-carnitine [cytosol] | several | - | SLC22A5 | -
MAR02868 | (7Z,10Z,13Z,16Z,19Z)-docosapentaenoyl-CoA + L-carnitine <=> (7Z,10Z,13Z,16Z,19Z)-docosapentaenoylcarnitine + CoA | endoplasmic reticulum | 2.3.1.7 | CRAT | -
MAR02869 | docosahexaenoylcarnitine [endoplasmic reticulum] + L-carnitine [cytosol] <=> docosahexaenoylcarnitine [cytosol] + L-carnitine [endoplasmic reticulum] | several | - | SLC22A5 | -
MAR02870 | (4Z,7Z,10Z,13Z,16Z,19Z)-docosahexaenoyl-CoA + L-carnitine <=> CoA + docosahexaenoylcarnitine | endoplasmic reticulum | 2.3.1.7 | CRAT | -
MAR02871 | (11Z,14Z,17Z)-eicosatrienoylcarnitine [cytosol] + L-carnitine [endoplasmic reticulum] <=> (11Z,14Z,17Z)-eicosatrienoylcarnitine [endoplasmic reticulum] + L-carnitine [cytosol] | several | - | SLC22A5 | -
MAR02872 | (11Z,14Z,17Z)-eicosatrienoyl-CoA + L-carnitine <=> (11Z,14Z,17Z)-eicosatrienoylcarnitine + CoA | endoplasmic reticulum | 2.3.1.7 | CRAT | -
MAR02873 | 13,16,19-docosatrienoylcarnitine [cytosol] + L-carnitine [endoplasmic reticulum] <=> 13,16,19-docosatrienoylcarnitine [endoplasmic reticulum] + L-carnitine [cytosol] | several | - | SLC22A5 | -
MAR02874 | 13,16,19-docosatrienoyl-CoA + L-carnitine <=> 13,16,19-docosatrienoylcarnitine + CoA | endoplasmic reticulum | 2.3.1.7 | CRAT | -
MAR02875 | 10,13,16,19-docosatetraenoylcarnitine [cytosol] + L-carnitine [endoplasmic reticulum] <=> 10,13,16,19-docosatetraenoylcarnitine [endoplasmic reticulum] + L-carnitine [cytosol] | several | - | SLC22A5 | -
MAR02876 | 10,13,16,19-docosatetraenoyl-CoA + L-carnitine <=> 10,13,16,19-docosatetraenoylcarnitine + CoA | endoplasmic reticulum | 2.3.1.7 | CRAT | -
MAR02878 | 12,15,18,21-tetracosatetraenoylcarnitine [cytosol] + L-carnitine [endoplasmic reticulum] <=> 12,15,18,21-tetracosatetraenoylcarnitine [endoplasmic reticulum] + L-carnitine [cytosol] | several | - | SLC22A5 | -
MAR02879 | 12,15,18,21-tetracosatetraenoyl-CoA + L-carnitine <=> 12,15,18,21-tetracosatetraenoylcarnitine + CoA | endoplasmic reticulum | 2.3.1.7 | CRAT | -
MAR02880 | L-carnitine [cytosol] + linoleic-carnitine [endoplasmic reticulum] <=> L-carnitine [endoplasmic reticulum] + linoleic-carnitine [cytosol] | several | - | SLC22A5 | -
palmitoyl-CoA:L-carnitine O-palmitoyltransferase | CoA + linoleic-carnitine <=> L-carnitine + linoleoyl-CoA | endoplasmic reticulum | 2.3.1.7 | CRAT or CPT1B or CPT2 | -
MAR02884 | gamma-linolenoylcarnitine [endoplasmic reticulum] + L-carnitine [cytosol] <=> gamma-linolenoylcarnitine [cytosol] + L-carnitine [endoplasmic reticulum] | several | - | SLC22A5 | -
MAR02886 | CoA + gamma-linolenoylcarnitine <=> gamma-linolenoyl-CoA + L-carnitine | endoplasmic reticulum | 2.3.1.7 | CRAT | -
MAR02888 | eicosatrienoylcarnitine [endoplasmic reticulum] + L-carnitine [cytosol] <=> eicosatrienoylcarnitine [cytosol] + L-carnitine [endoplasmic reticulum] | several | - | SLC22A5 | -
MAR02890 | CoA + eicosatrienoylcarnitine <=> dihomo-gamma-linolenoyl-CoA + L-carnitine | endoplasmic reticulum | 2.3.1.7 | CRAT | -
MAR02892 | arachidonyl-carnitine [endoplasmic reticulum] + L-carnitine [cytosol] <=> arachidonyl-carnitine [cytosol] + L-carnitine [endoplasmic reticulum] | several | - | SLC22A5 | -
palmitoyl-CoA:L-carnitine O-palmitoyltransferase | arachidonyl-carnitine + CoA <=> arachidonyl-CoA + L-carnitine | endoplasmic reticulum | 2.3.1.7 | CRAT or CPT1B or CPT2 | -
MAR02896 | L-carnitine [cytosol] + ocosatetraenoylcarnitine [endoplasmic reticulum] <=> L-carnitine [endoplasmic reticulum] + ocosatetraenoylcarnitine [cytosol] | several | - | SLC22A5 | -
MAR02897 | (7Z,10Z,13Z,16Z)-docosatetraenoyl-CoA + L-carnitine <=> CoA + ocosatetraenoylcarnitine | endoplasmic reticulum | 2.3.1.7 | CRAT | -
MAR02898 | (4Z,7Z,10Z,13Z,16Z)-docosapentaenoylcarnitine [cytosol] + L-carnitine [endoplasmic reticulum] <=> (4Z,7Z,10Z,13Z,16Z)-docosapentaenoylcarnitine [endoplasmic reticulum] + L-carnitine [cytosol] | several | - | SLC22A5 | -
MAR02899 | (4Z,7Z,10Z,13Z,16Z)-docosapentaenoyl-CoA + L-carnitine <=> (4Z,7Z,10Z,13Z,16Z)-docosapentaenoylcarnitine + CoA | endoplasmic reticulum | 2.3.1.7 | CRAT | -
MAR02900 | eicosadienoylcarnitine [endoplasmic reticulum] + L-carnitine [cytosol] <=> eicosadienoylcarnitine [cytosol] + L-carnitine [endoplasmic reticulum] | several | - | SLC22A5 | -
MAR02901 | (11Z,14Z)-eicosadienoyl-CoA + L-carnitine <=> CoA + eicosadienoylcarnitine | endoplasmic reticulum | 2.3.1.7 | CRAT | -
MAR02902 | (13Z,16Z)-docosadienoylcarnitine [cytosol] + L-carnitine [endoplasmic reticulum] <=> (13Z,16Z)-docosadienoylcarnitine [endoplasmic reticulum] + L-carnitine [cytosol] | several | - | SLC22A5 | -
MAR02903 | (13Z,16Z)-docosadienoyl-CoA + L-carnitine <=> (13Z,16Z)-docosadienoylcarnitine + CoA + H+ | endoplasmic reticulum | 2.3.1.7 | CRAT | -
MAR02904 | 10,13,16-docosatrienoylcarnitine [cytosol] + L-carnitine [endoplasmic reticulum] <=> 10,13,16-docosatrienoylcarnitine [endoplasmic reticulum] + L-carnitine [cytosol] | several | - | SLC22A5 | -
MAR02905 | 10,13,16-docosatrienoyl-CoA + L-carnitine <=> 10,13,16-docosatrienoylcarnitine + CoA | endoplasmic reticulum | 2.3.1.7 | CRAT | -
MAR02906 | CoA + tricosanoylcarnitine <=> L-carnitine + tricosanoyl-CoA | cytosol | 2.3.1.21 | CPT1A or CPT1C or CPT1B | -
MAR02907 | L-carnitine [cytosol] + tricosanoylcarnitine [endoplasmic reticulum] <=> L-carnitine [endoplasmic reticulum] + tricosanoylcarnitine [cytosol] | several | - | SLC22A5 | -
MAR02908 | CoA + tricosanoylcarnitine <=> L-carnitine + tricosanoyl-CoA | endoplasmic reticulum | 2.3.1.7 | CRAT | -
MAR02910 | L-carnitine [cytosol] + tetracosanoylcarnitine [endoplasmic reticulum] <=> L-carnitine [endoplasmic reticulum] + tetracosanoylcarnitine [cytosol] | several | - | SLC22A5 | -
MAR02911 | CoA + tetracosanoylcarnitine <=> L-carnitine + tetracosanoyl-CoA | endoplasmic reticulum | 2.3.1.7 | CRAT | -
MAR02913 | (15Z)-tetracosenoylcarnitine [cytosol] + L-carnitine [endoplasmic reticulum] <=> (15Z)-tetracosenoylcarnitine [endoplasmic reticulum] + L-carnitine [cytosol] | several | - | SLC22A5 | -
MAR02914 | (15Z)-tetracosenoyl-CoA + L-carnitine <=> (15Z)-tetracosenoylcarnitine + CoA | endoplasmic reticulum | 2.3.1.7 | CRAT | -
MAR02909 | CoA + tetracosanoylcarnitine <=> L-carnitine + tetracosanoyl-CoA | cytosol | 2.3.1.21 | CPT1A or CPT1C or CPT1B | -
MAR02912 | (15Z)-tetracosenoyl-CoA + L-carnitine <=> (15Z)-tetracosenoylcarnitine + CoA | cytosol | 2.3.1.21 | CPT1A or CPT1C or CPT1B | -
MAR02915 | CoA + hexacosanoylcarnitine <=> hexacosanoyl-CoA + L-carnitine | cytosol | 2.3.1.21 | CPT1A or CPT1C or CPT1B | -
MAR02916 | hexacosanoylcarnitine [endoplasmic reticulum] + L-carnitine [cytosol] <=> hexacosanoylcarnitine [cytosol] + L-carnitine [endoplasmic reticulum] | several | - | SLC22A5 | -
MAR02917 | CoA + hexacosanoylcarnitine <=> hexacosanoyl-CoA + L-carnitine | endoplasmic reticulum | 2.3.1.7 | CRAT | -
MAR02919 | hexacosenoylcarnitine [endoplasmic reticulum] + L-carnitine [cytosol] <=> hexacosenoylcarnitine [cytosol] + L-carnitine [endoplasmic reticulum] | several | - | SLC22A5 | -
MAR02918 | CoA + hexacosenoylcarnitine <=> hexacosenoyl-CoA + L-carnitine | cytosol | 2.3.1.21 | CPT1A or CPT1C or CPT1B | -
MAR02921 | (9Z,12Z,15Z,18Z,21Z)-tetracosapentaenoyl-CoA + L-carnitine <=> (9Z,12Z,15Z,18Z,21Z)-tetracosapentaenoylcarnitine + CoA | cytosol | 2.3.1.21 | CPT1A or CPT1C or CPT1B | -
MAR02922 | (9Z,12Z,15Z,18Z,21Z)-tetracosapentaenoylcarnitine [cytosol] + L-carnitine [endoplasmic reticulum] <=> (9Z,12Z,15Z,18Z,21Z)-tetracosapentaenoylcarnitine [endoplasmic reticulum] + L-carnitine [cytosol] | several | - | SLC22A5 | -
MAR02923 | (9Z,12Z,15Z,18Z,21Z)-tetracosapentaenoyl-CoA + L-carnitine <=> (9Z,12Z,15Z,18Z,21Z)-tetracosapentaenoylcarnitine + CoA | endoplasmic reticulum | 2.3.1.7 | CRAT | -
MAR02924 | (9Z,12Z,15Z,18Z)-tetracosatetraenoyl-CoA + L-carnitine <=> (9Z,12Z,15Z,18Z)-tetracosatetraenoylcarnitine + CoA | cytosol | 2.3.1.21 | CPT1A or CPT1C or CPT1B | -
MAR02925 | (9Z,12Z,15Z,18Z)-tetracosatetraenoylcarnitine [cytosol] + L-carnitine [endoplasmic reticulum] <=> (9Z,12Z,15Z,18Z)-tetracosatetraenoylcarnitine [endoplasmic reticulum] + L-carnitine [cytosol] | several | - | SLC22A5 | -
MAR02926 | (9Z,12Z,15Z,18Z)-tetracosatetraenoyl-CoA + L-carnitine <=> (9Z,12Z,15Z,18Z)-tetracosatetraenoylcarnitine + CoA | endoplasmic reticulum | 2.3.1.7 | CRAT | -
MAR02927 | (6Z,9Z,12Z,15Z,18Z)-tetracosapentaenoyl-CoA + L-carnitine <=> (6Z,9Z,12Z,15Z,18Z)-tetracosapentaenoylcarnitine + CoA | cytosol | 2.3.1.21 | CPT1A or CPT1C or CPT1B | -
MAR02928 | (6Z,9Z,12Z,15Z,18Z)-tetracosapentaenoylcarnitine [cytosol] + L-carnitine [endoplasmic reticulum] <=> (6Z,9Z,12Z,15Z,18Z)-tetracosapentaenoylcarnitine [endoplasmic reticulum] + L-carnitine [cytosol] | several | - | SLC22A5 | -
MAR02929 | (6Z,9Z,12Z,15Z,18Z)-tetracosapentaenoyl-CoA + L-carnitine <=> (6Z,9Z,12Z,15Z,18Z)-tetracosapentaenoylcarnitine + CoA | endoplasmic reticulum | 2.3.1.7 | CRAT | -
MAR02930 | (6Z,9Z,12Z,15Z,18Z,21Z)-tetracosahexaenoyl-CoA + L-carnitine <=> (6Z,9Z,12Z,15Z,18Z,21Z)-tetracosahexaenoylcarnitine + CoA | cytosol | 2.3.1.21 | CPT1A or CPT1C or CPT1B | -
MAR02931 | (6Z,9Z,12Z,15Z,18Z,21Z)-tetracosahexaenoylcarnitine [cytosol] + L-carnitine [endoplasmic reticulum] <=> (6Z,9Z,12Z,15Z,18Z,21Z)-tetracosahexaenoylcarnitine [endoplasmic reticulum] + L-carnitine [cytosol] | several | - | SLC22A5 | -
MAR02932 | (6Z,9Z,12Z,15Z,18Z,21Z)-tetracosahexaenoyl-CoA + L-carnitine <=> (6Z,9Z,12Z,15Z,18Z,21Z)-tetracosahexaenoylcarnitine + CoA | endoplasmic reticulum | 2.3.1.7 | CRAT | -
MAR02920 | CoA + hexacosenoylcarnitine <=> hexacosenoyl-CoA + L-carnitine | endoplasmic reticulum | 2.3.1.7 | CRAT | -

Genes: SLC22A5, CRAT, SLC25A20, SLC25A29, CPT1B, CPT2, CPT1A, CPT1C